Model Exported from COBRA Toolbox (hongzhonglu/yeast_GEM_multi_omics_analysis): Complex alcohol metabolism
Organism: Saccharomyces cerevisiae S288C
17 reactions and 14 genes.

- 3-methyl-2-oxobutanoate + H+ -> CO2 + isobutyraldehyde in the cytoplasm. 3-methyl-2-oxobutanoate decarboxylase, encoded by PDC6 or PDC1 or PDC5.
- H+ + isobutyraldehyde + NADH -> isobutanol + NAD in the cytoplasm. aldehyde dehydrogenase (isobutyl alcohol, NAD), encoded by ADH5 or SFA1 or ADH1.
- acetyl-CoA + isobutanol -> CoA + isobutyl acetate in the cytoplasm. alcohol acetyltransferase (isobutyl alcohol), encoded by ATF2 or ATF1.
- H+ + isobutyraldehyde + NADPH -> isobutanol + NADP(+) in the cytoplasm. aldehyde dehydrogenase (isobutyl alcohol, NADP), encoded by ADH7 or ADH6.
- (S)-3-methyl-2-oxopentanoate + H+ -> 2-methylbutanal + CO2 in the cytoplasm. 3-methyl-2-oxopentanoate decarboxylase, encoded by THI3 or PDC6 or PDC1 or PDC5.
- 2-methylbutanal + H+ + NADH -> 2-methylbutanol + NAD in the cytoplasm. aldehyde dehydrogenase (2-methylbutanol, NAD), encoded by ADH5 or SFA1 or ADH1.
- 2-methylbutanol + acetyl-CoA -> 2-methylbutyl acetate + CoA in the cytoplasm. alcohol acetyltransferase (2-methylbutanol), encoded by ATF2 or ATF1.
- 2-methylbutanal + H+ + NADPH -> 2-methylbutanol + NADP(+) in the cytoplasm. aldehyde dehydrogenase (2-methylbutanol, NADP), encoded by ADH7 or YPR1 or ADH6.
- 4-methyl-2-oxopentanoate + H+ -> 3-methylbutanal + CO2 in the cytoplasm. 4-methyl-2-oxopentanoate decarboxylase, encoded by THI3. MetaNetX ID curated (PR #220)
- 3-methylbutanal + H+ + NADH -> isoamylol + NAD in the cytoplasm. aldehyde dehydrogenase (isoamyl alcohol, NAD), encoded by ADH5 or SFA1 or ADH1. MetaNetX ID curated (PR #220)
- acetyl-CoA + isoamylol -> CoA + isoamyl acetate in the cytoplasm. alcohol acetyltransferase (isoamyl alcohol), encoded by ATF2 or ATF1.
- 3-methylbutanal + H+ + NADPH -> isoamylol + NADP(+) in the cytoplasm. aldehyde dehydrogenase (isoamyl alcohol, NADP), encoded by ADH7 or ADH6. MetaNetX ID curated (PR #220)
- acetyl-CoA + ethanol -> CoA + ethyl acetate in the cytoplasm. alcohol acetyltransferase (ethanol), encoded by ATF2 or ATF1.
- 2-phenylethanol + acetyl-CoA -> CoA + phenethyl acetate in the cytoplasm. alcohol acetyltransferase (phenylethanol alcohol), encoded by ATF2 or ATF1.
- 2-methylbutanal + H+ + NADH -> 2-methylbutanol + NAD in the cytoplasm. aldehyde dehydrogenase (2-methylbutanol, NAD), encoded by ADH4 or ADH3.
- 3-methylbutanal + H+ + NADH -> isoamylol + NAD in the cytoplasm. aldehyde dehydrogenase (isoamyl alcohol, NAD), encoded by ADH4 or ADH3. MetaNetX ID curated (PR #220)
- H+ + isobutyraldehyde + NADH -> isobutanol + NAD in the cytoplasm. aldehyde dehydrogenase (isobutyl alcohol, NAD), encoded by ADH4 or ADH3.